Pathway: Valine, leucine and isoleucine degradation - Corynebacterium diphtheriae BH8
KEGG pathway cdb00280
Organism: Corynebacterium diphtheriae BH8 (Prokaryotes > Bacteria > Actinomycetota > Corynebacterium)
The steps and any description are KEGG's general ones. This genome's genes are matched to them by orthology.
Class: Metabolism > Amino acid metabolism

[Propanoyl-CoA metabolism, propanoyl-CoA => succinyl-CoA (module M00741, complete in this genome)]
Step 1: Propanoyl-CoA => (S)-Methylmalonyl-CoA. ATP + Propanoyl-CoA + HCO3- <=> ADP + Orthophosphate + (S)-Methylmalonyl-CoA (R01859, EC 6.4.1.3). Catalysed by acetyl-CoA/propionyl-CoA/long-chain acyl-CoA carboxylase, biotin carboxylase, biotin carboxyl carrier protein: accBC (CDBH8_0607); propionyl-CoA/long-chain acyl-CoA carboxylase carboxyl transferase subunit: accD1 (CDBH8_0619), pccB1 (CDBH8_0622); acyl-CoA carboxylase epsilon subunit: CDBH8_0618.
Step 2: (S)-Methylmalonyl-CoA <=> (R)-Methylmalonyl-CoA. (R)-Methylmalonyl-CoA <=> (S)-Methylmalonyl-CoA (R02765, EC 5.1.99.1). Catalysed by methylmalonyl-CoA/ethylmalonyl-CoA epimerase: CDBH8_1033.
Step 3: (R)-Methylmalonyl-CoA <=> Succinyl-CoA (R00833, EC 5.4.99.2). Catalysed by methylmalonyl-CoA mutase: sbm (CDBH8_1251), CDBH8_1252.

[Further reactions]
  L-Leucine <=> 4-Methyl-2-oxopentanoate. L-Leucine + 2-Oxoglutarate <=> 4-Methyl-2-oxopentanoate + L-Glutamate (R01090, EC 2.6.1.42). Catalysed by branched-chain amino acid aminotransferase: ilvE (CDBH8_1622).
  Enzyme N6-(dihydrolipoyl)lysine => Enzyme N6-(lipoyl)lysine. Enzyme N6-(dihydrolipoyl)lysine + NAD+ <=> Enzyme N6-(lipoyl)lysine + NADH + H+ (R07618, EC 1.8.1.4). Catalysed by dihydrolipoyl dehydrogenase: lpd (CDBH8_0308).
  (S)-3-Hydroxyisobutyrate <=> (S)-Methylmalonate semialdehyde. (S)-3-Hydroxyisobutyrate + NAD+ <=> (S)-Methylmalonate semialdehyde + NADH + H+ (R05066, EC 1.1.1.31). Catalysed by 3-hydroxyisobutyrate dehydrogenase: CDBH8_2045.
  L-Valine <=> 3-Methyl-2-oxobutanoic acid. L-Valine + 2-Oxoglutarate <=> 3-Methyl-2-oxobutanoic acid + L-Glutamate (R01214, EC 2.6.1.42). Catalysed by branched-chain amino acid aminotransferase: ilvE.
  L-Isoleucine <=> (S)-3-Methyl-2-oxopentanoic acid. L-Isoleucine + 2-Oxoglutarate <=> (S)-3-Methyl-2-oxopentanoic acid + L-Glutamate (R02199, EC 2.6.1.42). Catalysed by branched-chain amino acid aminotransferase: ilvE.

[Modules complete in this genome]
  Propanoyl-CoA metabolism, propanoyl-CoA => succinyl-CoA (M00741)
